# Cardiolipin Biosynthesis CL(10:0/i-15:0/i-15:0/i-24:0) (SMP0181563, PW183255)

Organism: Homo sapiens
Category: Metabolic

## Summary
Cardiolipin (CL) is an important component of the inner mitochondrial membrane where it constitutes about 20% of the total lipid composition. It is essential for the optimal function of numerous enzymes that are involved in mitochondrial energy metabolism (Wikipedia). Cardiolipin biosynthesis occurs mainly in the mitochondria, but there also exists an alternative synthesis route for CDP-diacylglycerol that takes place in the endoplasmic reticulum. This second route may supplement this pathway. All membrane-localized enzymes are coloured dark green in the image. First, dihydroxyacetone phosphate (or glycerone phosphate) from glycolysis is used by the cytosolic enzyme glycerol-3-phosphate dehydrogenase [NAD(+)] to synthesize sn-glycerol 3-phosphate. Second, the mitochondrial outer membrane enzyme glycerol-3-phosphate acyltransferase esterifies an acyl-group to the sn-1 position of sn-glycerol 3-phosphate to form 1-acyl-sn-glycerol 3-phosphate (lysophosphatidic acid or LPA). Third, the enzyme 1-acyl-sn-glycerol-3-phosphate acyltransferase converts LPA into phosphatidic acid (PA or 1,2-diacyl-sn-glycerol 3-phosphate) by esterifying an acyl-group to the sn-2 position of the glycerol backbone. PA is then transferred to the inner mitochondrial membrane to continue cardiolipin synthesis. Fourth, magnesium-dependent phosphatidate cytidylyltransferase catalyzes the conversion of PA into CDP-diacylglycerol. Fifth, CDP-diacylglycerol--glycerol-3-phosphate 3-phosphatidyltransferase synthesizes phosphatidylglycerophosphate (PGP). Sixth, phosphatidylglycerophosphatase and protein-tyrosine phosphatase dephosphorylates PGP to form phosphatidylglycerol (PG). Last, cardiolipin synthase catalyzes the synthesis of cardiolipin by transferring a phosphatidyl group from a second CDP-diacylglycerol to PG. It requires a divalent metal cation cofactor.

## Reactions among these elements
1. Dihydroxyacetone phosphate + NADH => Glycerol 3-phosphate + NAD; catalyst: Glycerol-3-phosphate dehydrogenase [NAD(+)], cytoplasmic (GPD1)
2. Decanoyl-CoA + Glycerol 3-phosphate => Coenzyme A + LysoPA(10:0/0:0); catalyst: Glycerol-3-phosphate acyltransferase (GPAM), glycerol-3-phosphate acyltransferase
3. LysoPA(10:0/0:0) + Isopentadecanoyl-CoA => Coenzyme A + PA(10:0/i-15:0); catalyst: 1-Acyl-sn-glycerol-3-phosphate acyltransferase epsilon

## Proteins
Glycerol-3-phosphate dehydrogenase [NAD(+)], cytoplasmic (GPD1, P21695); 1-Acyl-sn-glycerol-3-phosphate acyltransferase epsilon (AGPAT5, Q9NUQ2); Phosphatidate cytidylyltransferase 2 (CDS2, O95674); CDP-diacylglycerol--glycerol-3-phosphate 3-phosphatidyltransferase, mitochondrial (PGS1, Q32NB8); Phosphatidylglycerophosphatase and protein-tyrosine phosphatase 1 (PTPMT1, Q8WUK0); Cardiolipin synthase (CRLS1, Q9UJA2); Glycerol-3-phosphate acyltransferase

## Genes in the diagram
GPAM

## Metabolites
CDP-DG(i-15:0/i-24:0); Coenzyme A; Cytidine monophosphate; Cytidine triphosphate; Decanoyl-CoA; Dihydroxyacetone phosphate; Glycerol 3-phosphate; Hydrogen Ion; Isopentadecanoyl-CoA; LysoPA(10:0/0:0); NAD; NADH; PA(10:0/i-15:0); PG(16:0/16:0); Phosphate; Pyrophosphate; Water

## References
PMID 16678169, PMID 21173190, PMID 22409430, PMID 18238778, PMID 16460752, PMID 24549054, PMID 7772607, PMID 14702039, PMID 17974005